2702.171 (emmamglass/bacterialvaginosis_interactions): Cysteine and methionine metabolism
Organism: Gardnerella vaginalis
18 reactions and 16 genes.
The model file names no subsystems; reactions are grouped by the subsystem or pathway that their identifiers have in BiGG, VMH, KEGG or MetaCyc, so a group may be only a fragment of its pathway.
Identifiers like mpl:Mpal_1220 are KEGG genes, often of other species, which seem to stand in for this genome's matching genes.

reaction | equation | compartment | EC | gene rule | PMID
rxn27109_c: Serine Acetyltransferase | L-Serine + Acetyl-CoA ⇌ O-Acetyl-L-serine + CoA | cytosol | 2.3.1.30 | mpl:Mpal_1220 or gvh:HMPREF9231_0552 | -
rxn32343_c: Cysteine Synthase | H2S + O-Acetyl-L-serine → Acetate + L-Cysteine | cytosol | 2.5.1.47, 2.5.1.65 | gvg:HMPREF0421_21031 or pfla:Pflav_073950 | -
rxn34671_c: CGT | Mercaptopyruvate + L-Glutamate ⇌ L-Cysteine + 2-Oxoglutarate | cytosol | 2.6.1.1, 2.6.1.3 | gva:HMPREF0424_1220 | -
rxn33740_c: L-Cysteate:2-oxoglutarate aminotransferase | L-Cysteate + 2-Oxoglutarate ⇌ 3-Sulfopyruvate + L-Glutamate | cytosol | 2.6.1.1 | gva:HMPREF0424_1220 | -
rxn33295_c: 3-Sulfino-L-Alanine:2-Oxoglutarate Aminotransferase | 3-Sulfinoalanine + 2-Oxoglutarate ⇌ 3-Sulfinopyruvate + L-Glutamate | cytosol | 2.6.1.1 | gva:HMPREF0424_1220 | -
rxn04934_c: (R)-2-hydroxyacid:NAD+ oxidoreductase | (2R)-3-Sulfolactate + NAD ⇌ NADH + H+ + 3-Sulfopyruvate | cytosol | 1.1.1.272, 1.1.1.337 | gva:HMPREF0424_0584 | -
rxn33981_c: Homoserine O-Succinyltransferase | Succinyl-CoA + L-Homoserine → O-Succinyl-L-homoserine + CoA | cytosol | 2.3.1.46 | gva:HMPREF0424_0141 | -
rxn01303_c: Acetyl-CoA:L-homoserine O-acetyltransferase | Acetyl-CoA + L-Homoserine → O-Acetyl-L-homoserine + CoA | cytosol | 2.3.1.31 | gva:HMPREF0424_0141 | -
rxn35281_c: O-Acetyl-L-Homoserine:Hydrogen Sulfide S-(3-Amino-3-Carboxypropyl)Transferase | H2S + O-Acetyl-L-homoserine → Acetate + Homocysteine | cytosol | 2.5.1.49, 4.2.99.10 | gva:HMPREF0424_0640 | -
rxn35284_c: 5-Methyltetrahydropteroyltriglutamate---Homocysteine S-Methyltransferase | 5-Methyltetrahydropteroyltri-L-glutamate + Homocysteine → Tetrahydropteroyltri-L-glutamate + L-Methionine | cytosol | 2.1.1.14 | gva:HMPREF0424_0934 | -
rxn28979_c: Methionine Adenosyltransferase | L-Methionine + H2O + ATP → Phosphate + PPi + S-Adenosyl-L-methionine + H+ | cytosol | 2.5.1.6 | gva:HMPREF0424_0913 | -
rxn35283_c: DNA (cytosine-5-)-methyltransferase | DNA cytosine + S-Adenosyl-L-methionine ⇌ S-Adenosyl-homocysteine + DNA 5-methylcytosine + H+ | cytosol | 2.1.1.37 | ank:AnaeK_3948 | -
rxn00143_c: S-Adenosyl-L-homocysteine homocysteinylribohydrolase | H2O + S-Adenosyl-homocysteine ⇌ S-Ribosylhomocysteine + Adenine | cytosol | 3.2.2.9 | gva:HMPREF0424_0220 | -
rxn30734_c: 5'-methylthioadenosine nucleosidase | 5-Methylthioadenosine + H2O ⇌ 5-Methylthio-D-ribose + Adenine | cytosol | 3.2.2.16, 3.2.2.9 | gva:HMPREF0424_0220 | -
rxn14169_c: S-(5-deoxy-D-ribos-5-yl)-L-homocysteine homocysteine-lyase[(4S)-4,5-dihydroxypentan-2,3-dione-forming] | S-Ribosylhomocysteine → N-(3-Oxododecanoyl)homoserine lactone + Homocysteine | cytosol | 4.4.1.21 | gva:HMPREF0424_1054 | -
rxn35345_c: 5-Methyltetrahydrofolate:L-homocysteine S-methyltransferase | Homocysteine + 5-Methyltetrahydrofolate ⇌ L-Methionine + Tetrahydrofolate | cytosol | 2.1.1.13 | daa:AKL17_2636 | -
rxn02228_c: 3-Mercaptolactate:NAD+ oxidoreductase | 3-Mercaptolactate + NAD ⇌ NADH + H+ + Mercaptopyruvate | cytosol | 1.1.1.27 | gva:HMPREF0424_0663 | -
rxn00426_c: L-Serine hydro-lyase (deaminating) | L-Serine ⇌ Dehydroalanine + H2O | cytosol | 4.3.1.17 | gva:HMPREF0424_0569 | -